One subsystem of AGORA2 Salmonella enterica subsp enterica serovar Agona str 07 O 05, a genome-scale metabolic model of Salmonella enterica subsp enterica serovar Agona str 07 O 05, version 2.01: 4 reactions and 4 genes.

reaction | equation | compartment | EC | gene rule | PMID
NADH:hydroxylamine oxidoreductase | H2O + NAD+ + Ammonium <=> 2 H+ + Hydroxylamine + NADH | cytosol | - | SA07_RS23575 or WP_000458785.1 | -
nitric oxide dioxygenase | NADH + 2 Nitric oxide + 2 O2 => H+ + NAD+ + 2 Nitrate | cytosol | 1.14.12.17 | 1265611.3.967_88.peg | -
nitric oxide dioxygenase | NADPH + 2 Nitric oxide + 2 O2 => H+ + NADP+ + 2 Nitrate | cytosol | 1.14.12.17 | 1265611.3.967_88.peg | -
Ureidoglycolate hydrolase | H2O + 2 H+ + (-)-Ureidoglycolate => CO2 + glyoxylate + 2 Ammonium | cytosol | 3.5.3.19 | SA07_RS16975 | -

Subsystem: Nitrogen metabolism